A KEGG organism pathway
Organism: Wolbachia endosymbiont of Wiebesia pumilae (Prokaryotes > Bacteria > Alphaproteobacteria > Wolbachia)
Genes are placed on KEGG's reference pathway by orthology. The organism may not use every step.
Only part of this genome's gene assignments is listed here.

## Reaction sequence 1
1) 5-Phospho-alpha-D-ribose 1-diphosphate + L-Glutamine => 5-Phosphoribosylamine. 5-Phosphoribosylamine + Diphosphate + L-Glutamate <=> L-Glutamine + 5-Phospho-alpha-D-ribose 1-diphosphate + H2O (R01072, EC 2.4.2.14). Catalysed by amidophosphoribosyltransferase: HUB92_04455.
2) 5-Phosphoribosylamine => 5'-Phosphoribosylglycinamide. ATP + 5-Phosphoribosylamine + Glycine <=> ADP + Orthophosphate + 5'-Phosphoribosylglycinamide (R04144, EC 6.3.4.13). Catalysed by phosphoribosylamine---glycine ligase: purD (HUB92_02230).
3) 5'-Phosphoribosylglycinamide => 5'-Phosphoribosyl-N-formylglycinamide. 10-Formyltetrahydrofolate + 5'-Phosphoribosylglycinamide <=> Tetrahydrofolate + 5'-Phosphoribosyl-N-formylglycinamide (R04325, EC 2.1.2.2). Catalysed by phosphoribosylglycinamide formyltransferase 1: HUB92_05615.
4) 5'-Phosphoribosyl-N-formylglycinamide => 2-(Formamido)-N1-(5'-phosphoribosyl)acetamidine. ATP + 5'-Phosphoribosyl-N-formylglycinamide + L-Glutamine + H2O <=> ADP + Orthophosphate + 2-(Formamido)-N1-(5'-phosphoribosyl)acetamidine + L-Glutamate (R04463, EC 6.3.5.3). Catalysed by phosphoribosylformylglycinamidine synthase subunit PurQ / glutaminase: HUB92_04005; phosphoribosylformylglycinamidine synthase subunit PurSL: HUB92_02850.
5) 2-(Formamido)-N1-(5'-phosphoribosyl)acetamidine => Aminoimidazole ribotide. ATP + 2-(Formamido)-N1-(5'-phosphoribosyl)acetamidine <=> ADP + Orthophosphate + Aminoimidazole ribotide (R04208, EC 6.3.3.1). Catalysed by phosphoribosylformylglycinamidine cyclo-ligase: HUB92_04035.
6) Aminoimidazole ribotide => 5-Carboxyamino-1-(5-phospho-D-ribosyl)imidazole. ATP + Aminoimidazole ribotide + HCO3- <=> ADP + Orthophosphate + 5-Carboxyamino-1-(5-phospho-D-ribosyl)imidazole (R07404, EC 6.3.4.18). Catalysed by 5-(carboxyamino)imidazole ribonucleotide synthase: HUB92_04635.
7) 5-Carboxyamino-1-(5-phospho-D-ribosyl)imidazole <=> 1-(5-Phospho-D-ribosyl)-5-amino-4-imidazolecarboxylate (R07405, EC 5.4.99.18). Catalysed by 5-(carboxyamino)imidazole ribonucleotide mutase: purE (HUB92_02880).
8) 1-(5-Phospho-D-ribosyl)-5-amino-4-imidazolecarboxylate <=> 1-(5'-Phosphoribosyl)-5-amino-4-(N-succinocarboxamide)-imidazole. ATP + 1-(5-Phospho-D-ribosyl)-5-amino-4-imidazolecarboxylate + L-Aspartate <=> ADP + Orthophosphate + 1-(5'-Phosphoribosyl)-5-amino-4-(N-succinocarboxamide)-imidazole (R04591, EC 6.3.2.6). Catalysed by phosphoribosylaminoimidazole-succinocarboxamide synthase: HUB92_04030.
9) 1-(5'-Phosphoribosyl)-5-amino-4-(N-succinocarboxamide)-imidazole <=> 1-(5'-Phosphoribosyl)-5-amino-4-imidazolecarboxamide. 1-(5'-Phosphoribosyl)-5-amino-4-(N-succinocarboxamide)-imidazole <=> Fumarate + 1-(5'-Phosphoribosyl)-5-amino-4-imidazolecarboxamide (R04559, EC 4.3.2.2). Catalysed by adenylosuccinate lyase: HUB92_05510.
10) 1-(5'-Phosphoribosyl)-5-amino-4-imidazolecarboxamide => 1-(5'-Phosphoribosyl)-5-formamido-4-imidazolecarboxamide. 10-Formyltetrahydrofolate + 1-(5'-Phosphoribosyl)-5-amino-4-imidazolecarboxamide <=> Tetrahydrofolate + 1-(5'-Phosphoribosyl)-5-formamido-4-imidazolecarboxamide (R04560, EC 2.1.2.3). Catalysed by phosphoribosylaminoimidazolecarboxamide formyltransferase / IMP cyclohydrolase: purH (HUB92_05110).
11) 1-(5'-Phosphoribosyl)-5-formamido-4-imidazolecarboxamide <=> IMP. IMP + H2O <=> 1-(5'-Phosphoribosyl)-5-formamido-4-imidazolecarboxamide (R01127, EC 3.5.4.10). Catalysed by phosphoribosylaminoimidazolecarboxamide formyltransferase / IMP cyclohydrolase: purH.

## Reaction sequence 2
1) IMP => Xanthosine 5'-phosphate. IMP + NAD+ + H2O <=> Xanthosine 5'-phosphate + NADH + H+ (R01130, EC 1.1.1.205). Catalysed by IMP dehydrogenase: guaB (HUB92_06085).
2) Xanthosine 5'-phosphate => GMP. ATP + Xanthosine 5'-phosphate + Ammonia <=> AMP + Diphosphate + GMP (R01230, EC 6.3.5.2). Catalysed by GMP synthase (glutamine-hydrolysing): guaA (HUB92_06180). Alternatively: ATP + Xanthosine 5'-phosphate + L-Glutamine + H2O <=> AMP + Diphosphate + GMP + L-Glutamate (R01231, EC 6.3.5.2). Catalysed by GMP synthase (glutamine-hydrolysing): guaA.
3) GMP <=> GDP. ATP + GMP <=> ADP + GDP (R00332, EC 2.7.4.8). Catalysed by guanylate kinase: gmk (HUB92_00830).
4) GDP <=> GTP. ATP + GDP <=> ADP + GTP (R00330, EC 2.7.4.6). Catalysed by nucleoside-diphosphate kinase: ndk (HUB92_03520).

## Reaction sequence 3
1) IMP => N6-(1,2-Dicarboxyethyl)-AMP. GTP + IMP + L-Aspartate <=> GDP + Orthophosphate + N6-(1,2-Dicarboxyethyl)-AMP (R01135, EC 6.3.4.4). Catalysed by adenylosuccinate synthase: HUB92_00310.
2) N6-(1,2-Dicarboxyethyl)-AMP => AMP. N6-(1,2-Dicarboxyethyl)-AMP <=> Fumarate + AMP (R01083, EC 4.3.2.2). Catalysed by adenylosuccinate lyase: HUB92_05510.
3) AMP <=> ADP. ATP + AMP <=> 2 ADP (R00127, EC 2.7.4.3). Catalysed by adenylate kinase: HUB92_01745.
4) ADP <=> ATP. ATP + NDP <=> ADP + Nucleoside triphosphate (R00331, EC 2.7.4.6). Catalysed by nucleoside-diphosphate kinase: ndk.

## Reaction sequence 4
1) ADP => dADP. dADP + Thioredoxin disulfide + H2O <=> Thioredoxin + ADP (R02017, EC 1.17.4.1). Catalysed by ribonucleoside-diphosphate reductase alpha chain: HUB92_06185; ribonucleoside-diphosphate reductase beta chain: HUB92_06275.
2) dADP <=> dATP. ATP + dADP <=> ADP + dATP (R01137, EC 2.7.4.6). Catalysed by nucleoside-diphosphate kinase: ndk.
3) New starting compound: GDP => dGDP. dGDP + Thioredoxin disulfide + H2O <=> GDP + Thioredoxin (R02019, EC 1.17.4.1). Catalysed by ribonucleoside-diphosphate reductase alpha chain: HUB92_06185; ribonucleoside-diphosphate reductase beta chain: HUB92_06275.
4) dGDP <=> dGTP. ATP + dGDP <=> ADP + dGTP (R01857, EC 2.7.4.6). Catalysed by nucleoside-diphosphate kinase: ndk.
5) New starting compound: CDP => dCDP. dCDP + Thioredoxin disulfide + H2O <=> Thioredoxin + CDP (R02024, EC 1.17.4.1). Catalysed by ribonucleoside-diphosphate reductase alpha chain: HUB92_06185; ribonucleoside-diphosphate reductase beta chain: HUB92_06275.
6) dCDP => dCTP. ATP + dCDP <=> ADP + dCTP (R02326, EC 2.7.4.6). Catalysed by nucleoside-diphosphate kinase: ndk.
7) New starting compound: UDP => dUDP. dUDP + Thioredoxin disulfide + H2O <=> Thioredoxin + UDP (R02018, EC 1.17.4.1). Catalysed by ribonucleoside-diphosphate reductase alpha chain: HUB92_06185; ribonucleoside-diphosphate reductase beta chain: HUB92_06275.
8) dUDP => dUTP. ATP + dUDP <=> ADP + dUTP (R02331, EC 2.7.4.6). Catalysed by nucleoside-diphosphate kinase: ndk.

## Further reactions
IMP => Inosine. IMP + H2O <=> Inosine + Orthophosphate (R01126, EC 3.1.3.5). Catalysed by 5'/3'-nucleotidase: surE (HUB92_04320).
AMP => Adenosine. AMP + H2O <=> Adenosine + Orthophosphate (R00183, EC 3.1.3.5). Catalysed by 5'/3'-nucleotidase: surE.
GMP => Guanosine. GMP + H2O <=> Guanosine + Orthophosphate (R01227, EC 3.1.3.5). Catalysed by 5'/3'-nucleotidase: surE.
D-Ribose 5-phosphate => 5-Phospho-alpha-D-ribose 1-diphosphate. ATP + D-Ribose 5-phosphate <=> AMP + 5-Phospho-alpha-D-ribose 1-diphosphate (R01049, EC 2.7.6.1). Catalysed by ribose-phosphate pyrophosphokinase: HUB92_02250.
dAMP <=> dADP. ATP + dAMP <=> ADP + dADP (R01547, EC 2.7.4.3). Catalysed by adenylate kinase: HUB92_01745.
dAMP <=> Deoxyadenosine. dAMP + H2O <=> Deoxyadenosine + Orthophosphate (R02088, EC 3.1.3.5). Catalysed by 5'/3'-nucleotidase: surE.
Xanthosine 5'-phosphate => Xanthosine. Xanthosine 5'-phosphate + H2O <=> Xanthosine + Orthophosphate (R02719, EC 3.1.3.5). Catalysed by 5'/3'-nucleotidase: surE.
dGMP <=> Deoxyguanosine. dGMP + H2O <=> Deoxyguanosine + Orthophosphate (R01968, EC 3.1.3.5). Catalysed by 5'/3'-nucleotidase: surE.
dGMP <=> dGDP. ATP + dGMP <=> ADP + dGDP (R02090, EC 2.7.4.8). Catalysed by guanylate kinase: gmk.
N6-Succino-2-amino-2'-deoxyadenylate => dZMP. N6-Succino-2-amino-2'-deoxyadenylate <=> dZMP + Fumarate (R12851, EC 4.3.2.2). Catalysed by adenylosuccinate lyase: HUB92_05510.
dZMP => dZDP. dZMP + ATP <=> dZDP + ADP (R12852, EC 2.7.4.8). Catalysed by guanylate kinase: gmk.
dZDP => dZTP. dZDP + ATP <=> dZTP + ADP (R12853, EC 2.7.4.6). Catalysed by nucleoside-diphosphate kinase: ndk.
dGTP => Deoxyguanosine. dGTP + H2O <=> Deoxyguanosine + Triphosphate (R01856, EC 3.1.5.1). Catalysed by dGTPase: HUB92_01975.
IDP <=> ITP. ATP + IDP <=> ADP + ITP (R00722, EC 2.7.4.6). Catalysed by nucleoside-diphosphate kinase: ndk.
dIDP <=> dITP. ATP + dIDP <=> ADP + dITP (R03530, EC 2.7.4.6). Catalysed by nucleoside-diphosphate kinase: ndk.
3'-AMP => Adenosine. 3'-AMP + H2O <=> Adenosine + Orthophosphate (R01562, EC 3.1.3.6). Catalysed by 5'/3'-nucleotidase: surE.
Guanosine 3'-phosphate => Guanosine. Guanosine 3'-phosphate + H2O <=> Guanosine + Orthophosphate (R02148, EC 3.1.3.6). Catalysed by 5'/3'-nucleotidase: surE.

The pathway described above: Purine metabolism - Wolbachia endosymbiont of Wiebesia pumilae
KEGG pathway wew00230
Class: Metabolism > Nucleotide metabolism

## Modules complete in this genome
De novo purine biosynthesis, PRPP + glutamine => IMP (M00048)
Adenine ribonucleotide biosynthesis, IMP => ADP,ATP (M00049)
Guanine ribonucleotide biosynthesis, IMP => GDP,GTP (M00050)
Deoxyribonucleotide biosynthesis, ADP/GDP/CDP/UDP => dATP/dGTP/dCTP/dUTP (M00053)
PRPP biosynthesis, ribose-5P => PRPP (M00005)
